De Novo Triacylglycerol Biosynthesis TG(16:0/16:0/22:0) (SMP0065139, PW066149)

Organism: Mus musculus
Category: Metabolite Pathway / Metabolic
Propagated by homology from SMP0017659

Summary:
A triglyceride (TG, triacylglycerol, TAG, or triacylglyceride) is an ester derived from glycerol and three fatty acids. Triglycerides are the main constituents of body fat in humans and other animals, as well as vegetable fat. They are also present in the blood to enable the bidirectional transference of adipose fat and blood glucose from the liver, and are a major component of human skin oils (Wikipedia). De novo biosynthesis of triglycerides is also known as the phosphatidic acid pathway, and it is mainly associated with the liver and adipose tissue. All membrane-localized enzymes are coloured dark green in the image. First, dihydroxyacetone phosphate (or glycerone phosphate) from glycolysis is used by the cytosolic enzyme glycerol-3-phosphate dehydrogenase [NAD(+)] to synthesize sn-glycerol 3-phosphate. Second, the mitochondrial outer membrane enzyme glycerol-3-phosphate acyltransferase esterifies an acyl-group to the sn-1 position of sn-glycerol 3-phosphate to form 1-acyl-sn-glycerol 3-phosphate (lysophosphatidic acid or LPA). The next three steps are localized to the endoplasmic reticulum membrane. The enzyme 1-acyl-sn-glycerol-3-phosphate acyltransferase converts LPA into phosphatidic acid (1,2-diacyl-sn-glycerol 3-phosphate) by esterifying an acyl-group to the sn-2 position of the glycerol backbone. Next, magnesium-dependent phosphatidate phosphatase catalyzes the conversion of phosphatidic acid into diacylglycerol. Last, the enzyme diacylglycerol O-acyltransferase synthesizes triacylglycerol from diacylglycerol and a fatty acyl-CoA.

Reactions and transport:
1. NADH + Dihydroxyacetone phosphate + Hydrogen Ion => NAD + Glycerol 3-phosphate; catalyst: Glycerol-3-phosphate dehydrogenase [NAD(+)], cytoplasmic (Gpd1)
2. Palmityl-CoA + Glycerol 3-phosphate => Coenzyme A + LPA(16:0/0:0); catalyst: Glycerol-3-phosphate acyltransferase 1, mitochondrial (Gpam)
3. Transport: LPA(16:0/0:0) [Mitochondrial Outer Membrane] => LPA(16:0/0:0) [Endoplasmic Reticulum Membrane]
4. Palmityl-CoA + LPA(16:0/0:0) => Coenzyme A + PA(16:0/16:0); catalyst: 1-acyl-sn-glycerol-3-phosphate acyltransferase beta (Agpat2)
5. Water + PA(16:0/16:0) => DG(16:0/16:0/0:0) + Phosphate; catalyst: Phosphatidate phosphatase LPIN1 (Lpin1)
6. Docosanoyl-CoA + DG(16:0/16:0/0:0) => Coenzyme A + TG(16:0/16:0/22:0); catalyst: Diacylglycerol O-acyltransferase 1 (Dgat1)

Linked pathways:
Glycolysis via Dihydroxyacetone phosphate

Proteins:
Diacylglycerol O-acyltransferase 1 (Dgat1, Q9Z2A7); Glycerol-3-phosphate acyltransferase 1, mitochondrial (Gpam, Q61586); Phosphatidate phosphatase LPIN1 (Lpin1, Q91ZP3); 1-acyl-sn-glycerol-3-phosphate acyltransferase beta (Agpat2, Q8K3K7); Glycerol-3-phosphate dehydrogenase [NAD(+)], cytoplasmic (Gpd1, P13707)

Metabolites:
Coenzyme A; DG(16:0/16:0/0:0); Dihydroxyacetone phosphate; Docosanoyl-CoA; Glycerol 3-phosphate; Hydrogen Ion; LPA(16:0/0:0); NAD; NADH; PA(16:0/16:0); Palmityl-CoA; Phosphate; TG(16:0/16:0/22:0); Water

References:
PMID 8944226, PMID 3027100, PMID 3755721, PMID 3015943, PMID 11792863, PMID 11138012, PMID 16141072